A KEGG organism pathway
Organism: Bifidobacterium animalis subsp. lactis AD011 (Prokaryotes > Bacteria > Actinomycetota > Bifidobacterium)
The steps and any description are KEGG's general ones. This genome's genes are matched to them by orthology.

Genes:
* secE (BLA_0293): preprotein translocase, SecE subunit [K03073]
* secG (BLA_1364): preprotein translocase, SecG subunit [K03075]
* secY (BLA_0382): preprotein translocase SecY subunit [K03076]
* yajC (BLA_1340): preprotein translocase, YajC subunit [K03210]
* oxaA (BLA_1550): membrane protein oxaA [K03217]
* secA (BLA_0937): preprotein translocase, SecA subunit [K03070; EC 7.4.2.8]
* ftsY (BLA_0177): signal recognition particle-docking protein FtsY [K03110]
* ffh (BLA_0259): signal recognition particle protein [K03106; EC 3.6.5.4]

Name of this pathway: Bacterial secretion system - Bifidobacterium animalis subsp. lactis AD011
KEGG pathway bla03070
Class: Environmental Information Processing > Membrane transport
